KBase model GCF_000020365.1: One carbon pool by folate
Organism: Desulforapulum autotrophicum HRM2
9 reactions and 13 genes.
The model file names no subsystems; reactions are grouped by the subsystem or pathway that their identifiers have in BiGG, VMH, KEGG or MetaCyc, so a group may be only a fragment of its pathway.

- NADP + 5-Methyltetrahydrofolate ⇌ NADPH + H+ + 5-10-Methylenetetrahydrofolate in the cytosol. 5-methyltetrahydrofolate:NADP+ oxidoreductase (EC 1.5.1.20), encoded by HRM2_RS00355 and HRM2_RS15195 and HRM2_RS08310 and HRM2_RS02965 and HRM2_RS15230 and HRM2_RS15255. KEGG R01224.
- NADP + 5-10-Methylenetetrahydrofolate ⇌ NADPH + 5-10-Methenyltetrahydrofolate in the cytosol. 5,10-methylenetetrahydrofolate:NADP+ oxidoreductase (EC 1.5.1.5), encoded by HRM2_RS08300. KEGG R01220.
- H2O + 5-10-Methenyltetrahydrofolate ⇌ H+ + 10-Formyltetrahydrofolate in the cytosol. 5,10-Methenyltetrahydrofolate 5-hydrolase(decyclizing) (EC 3.5.4.9), encoded by HRM2_RS08295 or HRM2_RS08300. KEGG R01655.
- ATP + Formate + Tetrahydrofolate ⇌ ADP + Phosphate + 10-Formyltetrahydrofolate in the cytosol. Formate:tetrahydrofolate ligase (ADP-forming) (EC 6.3.4.3), encoded by HRM2_RS08295. KEGG R00943.
- NH3 + 5-10-Methenyltetrahydrofolate → 2 H+ + 5-Formiminotetrahydrofolate in the cytosol. 5-Formiminotetrahydrofolate ammonia-lyase (cyclizing) (EC 4.3.1.4), encoded by HRM2_RS21285 and HRM2_RS08305 and HRM2_RS21730. KEGG R02302.
- NAD + 5-Methyltetrahydrofolate ⇌ NADH + H+ + 5-10-Methylenetetrahydrofolate in the cytosol. 5-methyltetrahydrofolate:NAD+ oxidoreductase (EC 1.5.1.20), encoded by HRM2_RS00355 and HRM2_RS15195 and HRM2_RS08310 and HRM2_RS02965 and HRM2_RS15230 and HRM2_RS15255. KEGG R07168.
- ATP + 5-Formyltetrahydrofolate → ADP + Phosphate + 5-10-Methenyltetrahydrofolate in the cytosol. 5-Formyltetrahydrofolate cyclo-ligase (ADP-forming) (EC 6.3.3.2), encoded by HRM2_RS05470. KEGG R02301.
- NADP + Tetrahydrofolate ⇌ NADPH + H+ + Dihydrofolate in the cytosol. 5,6,7,8-Tetrahydrofolate:NADP+ oxidoreductase (EC 1.5.1.3), encoded by HRM2_RS04310. KEGG R00939.
- NADP + Dihydrofolate ⇌ NADPH + H+ + Folate in the cytosol. Dihydrofolate:NADP+ oxidoreductase (EC 1.5.1.3), encoded by HRM2_RS04310. KEGG R02236.